AGORA2 Escherichia coli 2762100: Pentose and glucuronate interconversions
Organism: Escherichia coli 2762100
29 reactions and 49 genes.

reaction | equation | compartment | EC | gene rule | PMID
2DDPENGAL: 2-dehydro-3-deoxy-D-pentonate aldolase | 2-Dehydro-3-deoxy-L-pentonate <-> glycolaldehyde + Pyruvate | cytosol | - | WP_001198722.1 | -
DHDOFGA: 2-Dehydro-3-deoxy-D-fuconate glycolaldehyde | 2-Dehydro-3-deoxy-D-fuconate <-> (R)-lactaldehyde + Pyruvate | cytosol | - | WP_001198722.1 | -
LCARR: lacaldehyde reductase (R-propane-1,2-diol forming) | H+ + (R)-lactaldehyde + NADH <-> (R)-propane-1,2-diol + NAD+ | cytosol | 1.1.1.77 | WP_000013588.1 or EC2762100_RS09775 | -
A5PISO: arabinose-5-phosphate isomerase | D-ribulose 5-phosphate(2-) <-> D-Arabinose 5-phosphate | cytosol | 5.3.1.13 | EC2762100_RS07335 or EC2762100_RS09550 | -
ARABDPT: ATP:D-arabinose 5-phosphotransferase | D-Arabinose + ATP <-> ADP + D-Arabinose 5-phosphate + H+ | cytosol | - | WP_000127091.1 or EC2762100_RS04840 | -
ALTRH: altronate hydrolase | D-Altronate -> 2-Dehydro-3-deoxy-D-gluconate + H2O | cytosol | 4.2.1.7 | EC2762100_RS07835 | -
DDGLK: 2-dehydro-3-deoxygluconokinase | 2-Dehydro-3-deoxy-D-gluconate + ATP -> 2-Dehydro-3-deoxy-D-gluconate 6-phosphate + ADP + H+ | cytosol | 2.7.1.178, 2.7.1.45 | EC2762100_RS05725 | -
DGC3D2: 2-deoxy-D-gluconate 3-dehydrogenase | 2-Dehydro-3-deoxy-D-gluconate + NAD+ <-> 2,5-Diketo-3-deoxy-D-gluconate + H+ + NADH | cytosol | - | EC2762100_RS09555 or WP_001735648.1 | -
ARAI: L-arabinose isomerase | L-arabinose <-> L-Ribulose | cytosol | 5.3.1.4 | (EC2762100_RS23740 or WP_000151734.1) or (EC2762100_RS13740 or EC2762100_RS16280 or WP_001170664.1) | -
DOGDH: 2-deoxy-D-gluconate 3-dehydrogenase | 2-Deoxy-D-gluconate + NAD+ <-> 3-Dehydro-2-deoxy-D-gluconate + H+ + NADH | cytosol | - | EC2762100_RS09555 | -
DRIBI: D ribose aldose ketose isomerase | D-ribose <-> D-ribulose | cytosol | - | EC2762100_RS17775 | -
GLACOR: L-Galactono-1,4-lactone:oxygen 3-oxidoreductase | L-Galactono-1,4-lactone + O2 <-> L-ascorbate + Hydrogen peroxide + H+ | cytosol | - | WP_000853970.1 | -
GLHAH: D-Galactono-1,4-lactone hydroxyacylhydrolase | gamma-D-Galactonolactone + H2O <-> D-Galactonate + H+ | cytosol | - | WP_000635545.1 | -
GLRNTPT: ATP:D-galacturonate 1-phosphotransferase | ATP + D-Galacturonate <-> ADP + D-Galacturonate 1-phosphate | cytosol | - | WP_001369718.1 | -
GUI1: glucuronate isomerase (D-glucuronate) | D-glucuronate <-> D-Fructuronate | cytosol | 5.3.1.12 | (EC2762100_RS07830 or WP_005762292.1) or WP_000586418.1 | -
MANAO: Mannonate oxidoreductase | D-Mannonate + NAD+ <-> D-Fructuronate + H+ + NADH | cytosol | 1.1.1.57 | (EC2762100_RS16465 or EC2762100_RS01430) or WP_000208194.1 | -
GUI2: glucuronate isomerase (D-galacturonate) | D-Galacturonate <-> D-Tagaturonate | cytosol | 5.3.1.12 | (WP_005762292.1 or EC2762100_RS07830) or WP_000586418.1 | -
TAGURr: tagaturonate reductase | D-Altronate + NAD+ <-> H+ + NADH + D-Tagaturonate | cytosol | 1.1.1.58 | WP_000854633.1 or EC2762100_RS16575 | -
KG6PDC: 3-keto-L-gulonate 6-phosphate decarboxylase | 3-keto-L-gulonate-6-phosphate + H+ -> CO2 + L-Xylulose 5-phosphate | cytosol | 4.1.1.85 | EC2762100_RS02315 | -
RB5PE: L-ribulose-5-phosphate 3-epimerase | L-Ribulose 5-phosphate <-> L-Xylulose 5-phosphate | cytosol | 5.1.3.22, 5.-.-.- | 1116013.3.3864_38.peg or 1116013.3.4770_37.peg | -
MNNH: D-mannonate hydrolyase | D-Mannonate -> 2-Dehydro-3-deoxy-D-gluconate + H2O | cytosol | 4.2.1.8 | EC2762100_RS01435 or WP_000438582.1 | -
PRKIN: ATP:D-ribulose-5-phosphate 1-phosphotransferase | ATP + D-ribulose 5-phosphate(2-) <-> ADP + H+ + D-Ribulose 1,5-bisphosphate | cytosol | 2.7.1.19 | WP_001274680.1 or EC2762100_RS01100 | -
RBP4E: L-ribulose-phosphate 4-epimerase | L-Ribulose 5-phosphate <-> D-xylulose 5-phosphate(2-) | cytosol | 5.1.3.4 | EC2762100_RS23745 or WP_000888666.1 | -
RMK2: Rhamnulokinase | ATP + L-xylulose <-> ADP + H+ + L-Xylulose 1-phosphate | cytosol | 2.7.1.5 | EC2762100_RS03770 or WP_001735947.1 | -
UDPG46HL: UDP-glucose 4,6-hydro-lyase (UDP-4-dehydro-6-deoxy-D-glucose-forming) | UDPglucose <-> H2O + UDP-4-dehydro-6-deoxy-D-glucose | cytosol | - | EC2762100_RS01435 or WP_000438582.1 | -
UDPGDr: UDPglucoseNAD+ oxidoreductase | H2O + 2 NAD+ + UDPglucose <-> 3 H+ + 2 NADH + UDP-D-glucuronate | cytosol | 1.1.1.22 | EC2762100_RS13855 or WP_000704844.1 or EC2762100_RS08525 | -
XYLI1: xylose isomerase | aldehydo-D-xylose <-> D-xylulose | cytosol | 5.3.1.5 | (WP_005766395.1 or WP_005761013.1 or EC2762100_RS05525 or WP_005763758.1) or (EC2762100_RS03185 or WP_000789986.1) | -
3DGUR: 3-Dehydro-L-gulonate:NAD+ 2-oxidoreductase | 3-dehydro-L-gulonate + NADP+ <-> (4R,5S)-4,5,6-trihydroxy-2,3-dioxohexanoate + H+ + NADPH | cytosol | 1.1.1.130 | EC2762100_RS05480 or EC2762100_RS05480 | -
DOGULNR: 2,3 dioxo-L-gulonate reductase | (4R,5S)-4,5,6-trihydroxy-2,3-dioxohexanoate + H+ + NADH -> 3-dehydro-L-gulonate + NAD+ | cytosol | 1.1.1.- | EC2762100_RS05480 or EC2762100_RS05480 | -

Genes: WP_001198722.1, EC2762100_RS05480, EC2762100_RS07335, EC2762100_RS09550, EC2762100_RS07835, WP_000127091.1, EC2762100_RS04840, EC2762100_RS23740, WP_000151734.1, EC2762100_RS13740, EC2762100_RS16280, WP_001170664.1, EC2762100_RS05725, EC2762100_RS09555, WP_001735648.1, EC2762100_RS17775, WP_000853970.1, WP_000635545.1, WP_001369718.1, EC2762100_RS07830, WP_005762292.1, WP_000586418.1, EC2762100_RS02315, WP_000013588.1, EC2762100_RS09775, EC2762100_RS16465, EC2762100_RS01430, WP_000208194.1, EC2762100_RS01435, WP_000438582.1, WP_001274680.1, EC2762100_RS01100, 1116013.3.3864_38.peg, 1116013.3.4770_37.peg, EC2762100_RS23745, WP_000888666.1, EC2762100_RS03770, WP_001735947.1, WP_000854633.1, EC2762100_RS16575, EC2762100_RS13855, WP_000704844.1, EC2762100_RS08525, WP_005766395.1, WP_005761013.1, EC2762100_RS05525, WP_005763758.1, EC2762100_RS03185, WP_000789986.1